# Metabolic pathways - Agromyces mangrovi Wang et al. 2018 (part 1 of 7)
KEGG pathway amav01100
Organism: Agromyces mangrovi Wang et al. 2018 (Prokaryotes > Bacteria > Actinomycetota > Agromyces)
The steps and any description are KEGG's general ones. This genome's genes are matched to them by orthology.
Class: Pathway map

## beta-Oxidation (module M00087, complete in this genome)
1. Palmitoyl-CoA <=> trans-Hexadec-2-enoyl-CoA. Palmitoyl-CoA + FAD <=> trans-Hexadec-2-enoyl-CoA + FADH2 (R01279, EC 1.3.3.6, 1.3.8.7, 1.3.8.8). Catalysed by acyl-CoA oxidase: GCM10025877_09280; acyl-CoA dehydrogenase: acd (GCM10025877_12560), GCM10025877_29070; long-chain-acyl-CoA dehydrogenase: GCM10025877_29060.
2. trans-Hexadec-2-enoyl-CoA <=> (S)-3-Hydroxyhexadecanoyl-CoA. (S)-3-Hydroxyhexadecanoyl-CoA <=> trans-Hexadec-2-enoyl-CoA + H2O (R04738, EC 4.2.1.17). Catalysed by 3-hydroxyacyl-CoA dehydrogenase / enoyl-CoA hydratase / 3-hydroxybutyryl-CoA epimerase: fadB (GCM10025877_29040).
3. (S)-3-Hydroxyhexadecanoyl-CoA <=> 3-Oxopalmitoyl-CoA. (S)-3-Hydroxyhexadecanoyl-CoA + NAD+ <=> 3-Oxopalmitoyl-CoA + NADH + H+ (R04737, EC 1.1.1.35). Catalysed by 3-hydroxyacyl-CoA dehydrogenase / enoyl-CoA hydratase / 3-hydroxybutyryl-CoA epimerase: fadB.
4. 3-Oxopalmitoyl-CoA <=> Tetradecanoyl-CoA + Acetyl-CoA. Tetradecanoyl-CoA + Acetyl-CoA <=> CoA + 3-Oxopalmitoyl-CoA (R03991, EC 2.3.1.16). Catalysed by acetyl-CoA acyltransferase: fadA_1 (GCM10025877_00580), fadA_2 (GCM10025877_26510).
5. Tetradecanoyl-CoA <=> trans-Tetradec-2-enoyl-CoA. Tetradecanoyl-CoA + FAD <=> trans-Tetradec-2-enoyl-CoA + FADH2 (R03990, EC 1.3.3.6, 1.3.8.7, 1.3.8.8). Catalysed by acyl-CoA oxidase: GCM10025877_09280; acyl-CoA dehydrogenase: acd, GCM10025877_29070; long-chain-acyl-CoA dehydrogenase: GCM10025877_29060.
6. trans-Tetradec-2-enoyl-CoA <=> (S)-3-Hydroxytetradecanoyl-CoA. (S)-3-Hydroxytetradecanoyl-CoA <=> trans-Tetradec-2-enoyl-CoA + H2O (R04740, EC 4.2.1.17). Catalysed by 3-hydroxyacyl-CoA dehydrogenase / enoyl-CoA hydratase / 3-hydroxybutyryl-CoA epimerase: fadB.
7. (S)-3-Hydroxytetradecanoyl-CoA <=> 3-Oxotetradecanoyl-CoA. (S)-3-Hydroxytetradecanoyl-CoA + NAD+ <=> 3-Oxotetradecanoyl-CoA + NADH (R04739, EC 1.1.1.35). Catalysed by 3-hydroxyacyl-CoA dehydrogenase / enoyl-CoA hydratase / 3-hydroxybutyryl-CoA epimerase: fadB.
8. 3-Oxotetradecanoyl-CoA <=> Lauroyl-CoA + Acetyl-CoA. Lauroyl-CoA + Acetyl-CoA <=> CoA + 3-Oxotetradecanoyl-CoA (R03858, EC 2.3.1.16). Catalysed by acetyl-CoA acyltransferase: fadA_1, fadA_2.
9. Lauroyl-CoA <=> 2-trans-Dodecenoyl-CoA. Lauroyl-CoA + FAD <=> 2-trans-Dodecenoyl-CoA + FADH2 (R03857, EC 1.3.3.6, 1.3.8.7, 1.3.8.8). Catalysed by acyl-CoA oxidase: GCM10025877_09280; acyl-CoA dehydrogenase: acd, GCM10025877_29070; long-chain-acyl-CoA dehydrogenase: GCM10025877_29060.
10. 2-trans-Dodecenoyl-CoA <=> (S)-3-Hydroxydodecanoyl-CoA. (S)-3-Hydroxydodecanoyl-CoA <=> 2-trans-Dodecenoyl-CoA + H2O (R04170, EC 4.2.1.17). Catalysed by 3-hydroxyacyl-CoA dehydrogenase / enoyl-CoA hydratase / 3-hydroxybutyryl-CoA epimerase: fadB.
11. (S)-3-Hydroxydodecanoyl-CoA <=> 3-Oxododecanoyl-CoA. (S)-3-Hydroxydodecanoyl-CoA + NAD+ <=> 3-Oxododecanoyl-CoA + NADH + H+ (R04741, EC 1.1.1.35). Catalysed by 3-hydroxyacyl-CoA dehydrogenase / enoyl-CoA hydratase / 3-hydroxybutyryl-CoA epimerase: fadB.
12. 3-Oxododecanoyl-CoA <=> Decanoyl-CoA + Acetyl-CoA. Decanoyl-CoA + Acetyl-CoA <=> CoA + 3-Oxododecanoyl-CoA (R04742, EC 2.3.1.16). Catalysed by acetyl-CoA acyltransferase: fadA_1, fadA_2.
13. Decanoyl-CoA <=> trans-Dec-2-enoyl-CoA. Decanoyl-CoA + FAD <=> trans-Dec-2-enoyl-CoA + FADH2 (R04754, EC 1.3.3.6, 1.3.8.7, 1.3.8.8). Catalysed by acyl-CoA oxidase: GCM10025877_09280; acyl-CoA dehydrogenase: acd, GCM10025877_29070; long-chain-acyl-CoA dehydrogenase: GCM10025877_29060.
14. trans-Dec-2-enoyl-CoA <=> (S)-Hydroxydecanoyl-CoA. (S)-Hydroxydecanoyl-CoA <=> trans-Dec-2-enoyl-CoA + H2O (R04744, EC 4.2.1.17). Catalysed by 3-hydroxyacyl-CoA dehydrogenase / enoyl-CoA hydratase / 3-hydroxybutyryl-CoA epimerase: fadB.
15. (S)-Hydroxydecanoyl-CoA <=> 3-Oxodecanoyl-CoA. Reaction R04743. No gene is listed for this step.
16. 3-Oxodecanoyl-CoA <=> Octanoyl-CoA + Acetyl-CoA. Octanoyl-CoA + Acetyl-CoA <=> CoA + 3-Oxodecanoyl-CoA (R03778, EC 2.3.1.16). Catalysed by acetyl-CoA acyltransferase: fadA_1, fadA_2.
17. Octanoyl-CoA <=> trans-Oct-2-enoyl-CoA. Octanoyl-CoA + FAD <=> trans-Oct-2-enoyl-CoA + FADH2 (R03777, EC 1.3.3.6, 1.3.8.7, 1.3.8.8). Catalysed by acyl-CoA oxidase: GCM10025877_09280; acyl-CoA dehydrogenase: acd, GCM10025877_29070; long-chain-acyl-CoA dehydrogenase: GCM10025877_29060.
18. trans-Oct-2-enoyl-CoA <=> (S)-3-Hydroxyoctanoyl-CoA. (S)-3-Hydroxyoctanoyl-CoA <=> trans-Oct-2-enoyl-CoA + H2O (R04746, EC 4.2.1.17). Catalysed by 3-hydroxyacyl-CoA dehydrogenase / enoyl-CoA hydratase / 3-hydroxybutyryl-CoA epimerase: fadB.
19. (S)-3-Hydroxyoctanoyl-CoA <=> 3-Oxooctanoyl-CoA. (S)-3-Hydroxyoctanoyl-CoA + NAD+ <=> 3-Oxooctanoyl-CoA + NADH + H+ (R04745, EC 1.1.1.35). Catalysed by 3-hydroxyacyl-CoA dehydrogenase / enoyl-CoA hydratase / 3-hydroxybutyryl-CoA epimerase: fadB.
20. 3-Oxooctanoyl-CoA <=> Hexanoyl-CoA + Acetyl-CoA. Hexanoyl-CoA + Acetyl-CoA <=> CoA + 3-Oxooctanoyl-CoA (R04747, EC 2.3.1.16). Catalysed by acetyl-CoA acyltransferase: fadA_1, fadA_2.
21. Hexanoyl-CoA <=> trans-Hex-2-enoyl-CoA. Hexanoyl-CoA + FAD <=> trans-Hex-2-enoyl-CoA + FADH2 (R04751, EC 1.3.3.6, 1.3.8.7, 1.3.8.8). Catalysed by acyl-CoA oxidase: GCM10025877_09280; acyl-CoA dehydrogenase: acd, GCM10025877_29070; long-chain-acyl-CoA dehydrogenase: GCM10025877_29060.
22. trans-Hex-2-enoyl-CoA <=> (S)-Hydroxyhexanoyl-CoA. (S)-Hydroxyhexanoyl-CoA <=> trans-Hex-2-enoyl-CoA + H2O (R04749, EC 4.2.1.17). Catalysed by 3-hydroxyacyl-CoA dehydrogenase / enoyl-CoA hydratase / 3-hydroxybutyryl-CoA epimerase: fadB.
23. (S)-Hydroxyhexanoyl-CoA <=> 3-Oxohexanoyl-CoA. (S)-Hydroxyhexanoyl-CoA + NAD+ <=> 3-Oxohexanoyl-CoA + NADH + H+ (R04748, EC 1.1.1.35). Catalysed by 3-hydroxyacyl-CoA dehydrogenase / enoyl-CoA hydratase / 3-hydroxybutyryl-CoA epimerase: fadB.
24. 3-Oxohexanoyl-CoA <=> Butanoyl-CoA + Acetyl-CoA. Acetyl-CoA + Butanoyl-CoA <=> CoA + 3-Oxohexanoyl-CoA (R01177, EC 2.3.1.16, 2.3.1.9). Catalysed by acetyl-CoA C-acetyltransferase: atoB_1 (GCM10025877_12510), GCM10025877_23130, GCM10025877_28710, atoB_2 (GCM10025877_29050); acetyl-CoA acyltransferase: fadA_1, fadA_2.
25. Butanoyl-CoA <=> Crotonoyl-CoA. Butanoyl-CoA + FAD <=> FADH2 + Crotonoyl-CoA (R01175, EC 1.3.3.6, 1.3.8.7). Catalysed by acyl-CoA oxidase: GCM10025877_09280; acyl-CoA dehydrogenase: acd, GCM10025877_29070.
26. Crotonoyl-CoA <=> (S)-3-Hydroxybutanoyl-CoA. (S)-3-Hydroxybutanoyl-CoA <=> Crotonoyl-CoA + H2O (R03026, EC 4.2.1.150, 4.2.1.17). Catalysed by short-chain-enoyl-CoA hydratase: GCM10025877_03550; 3-hydroxyacyl-CoA dehydrogenase / enoyl-CoA hydratase / 3-hydroxybutyryl-CoA epimerase: fadB.
27. (S)-3-Hydroxybutanoyl-CoA <=> Acetoacetyl-CoA. (S)-3-Hydroxybutanoyl-CoA + NAD+ <=> Acetoacetyl-CoA + NADH + H+ (R01975, EC 1.1.1.35). Catalysed by 3-hydroxyacyl-CoA dehydrogenase / enoyl-CoA hydratase / 3-hydroxybutyryl-CoA epimerase: fadB.
28. Acetoacetyl-CoA <=> Acetyl-CoA. 2 Acetyl-CoA <=> CoA + Acetoacetyl-CoA (R00238, EC 2.3.1.16, 2.3.1.9). Catalysed by acetyl-CoA C-acetyltransferase: atoB_1, GCM10025877_23130, GCM10025877_28710, atoB_2; acetyl-CoA acyltransferase: fadA_1, fadA_2.

## Citrate cycle (TCA cycle, Krebs cycle) (module M00009, complete in this genome)
1. Acetyl-CoA + Oxaloacetate <=> Citrate. Citrate + CoA <=> Acetyl-CoA + H2O + Oxaloacetate (R00351, EC 2.3.3.1, 2.3.3.5). Catalysed by citrate synthase: gltA (GCM10025877_03500); 2-methylcitrate synthase: GCM10025877_17880, GCM10025877_29100.
2. Citrate <=> Isocitrate. Citrate <=> cis-Aconitate + H2O (R01325, EC 4.2.1.3). Catalysed by aconitate hydratase A / 2-methylisocitrate dehydratase: GCM10025877_00620. Then: Isocitrate <=> cis-Aconitate + H2O (R01900, EC 4.2.1.3). Catalysed by aconitate hydratase A / 2-methylisocitrate dehydratase: GCM10025877_00620. Alternatively: Citrate <=> Isocitrate (R01324, EC 4.2.1.3). Catalysed by aconitate hydratase A / 2-methylisocitrate dehydratase: GCM10025877_00620.
3. Isocitrate <=> 2-Oxoglutarate. Isocitrate + NADP+ <=> Oxalosuccinate + NADPH + H+ (R01899, EC 1.1.1.42). Catalysed by isocitrate dehydrogenase: icd (GCM10025877_07170). Then: Oxalosuccinate <=> 2-Oxoglutarate + CO2 (R00268, EC 1.1.1.42). Catalysed by isocitrate dehydrogenase: icd. Alternatively: Isocitrate + NADP+ <=> 2-Oxoglutarate + CO2 + NADPH + H+ (R00267, EC 1.1.1.42). Catalysed by isocitrate dehydrogenase: icd.
4. 2-Oxoglutarate + Enzyme N6-(lipoyl)lysine => [Dihydrolipoyllysine-residue succinyltransferase] S-succinyldihydrolipoyllysine. 2-Oxoglutarate + Thiamin diphosphate <=> 3-Carboxy-1-hydroxypropyl-ThPP + CO2 (R00621, EC 1.2.4.2). Catalysed by multifunctional 2-oxoglutarate metabolism enzyme: kgd (GCM10025877_27790). Then: 3-Carboxy-1-hydroxypropyl-ThPP + Enzyme N6-(lipoyl)lysine <=> [Dihydrolipoyllysine-residue succinyltransferase] S-succinyldihydrolipoyllysine + Thiamin diphosphate (R03316, EC 1.2.4.2). Catalysed by multifunctional 2-oxoglutarate metabolism enzyme: kgd. Alternatively: 2-Oxoglutarate + Enzyme N6-(lipoyl)lysine <=> [Dihydrolipoyllysine-residue succinyltransferase] S-succinyldihydrolipoyllysine + CO2 (R01700, EC 1.2.4.2). Catalysed by multifunctional 2-oxoglutarate metabolism enzyme: kgd.
5. [Dihydrolipoyllysine-residue succinyltransferase] S-succinyldihydrolipoyllysine => Succinyl-CoA + Enzyme N6-(dihydrolipoyl)lysine. Succinyl-CoA + Enzyme N6-(dihydrolipoyl)lysine <=> CoA + [Dihydrolipoyllysine-residue succinyltransferase] S-succinyldihydrolipoyllysine (R02570, EC 2.3.1.61). Catalysed by multifunctional 2-oxoglutarate metabolism enzyme: kgd.
6. Enzyme N6-(dihydrolipoyl)lysine <=> Enzyme N6-(lipoyl)lysine. Enzyme N6-(dihydrolipoyl)lysine + NAD+ <=> Enzyme N6-(lipoyl)lysine + NADH + H+ (R07618, EC 1.8.1.4). Catalysed by dihydrolipoyl dehydrogenase: pdhD (GCM10025877_32530).
7. Succinyl-CoA <=> Succinate. ATP + Succinate + CoA <=> ADP + Orthophosphate + Succinyl-CoA (R00405, EC 6.2.1.5). Catalysed by succinyl-CoA synthetase alpha subunit: sucD (GCM10025877_07330); succinyl-CoA synthetase beta subunit: GCM10025877_07350.
8. Succinate <=> Fumarate. Quinone + Succinate <=> Hydroquinone + Fumarate (R02164, EC 1.3.5.1). Catalysed by succinate dehydrogenase flavoprotein subunit: sdhA (GCM10025877_26740); succinate dehydrogenase iron-sulfur subunit: GCM10025877_26730; succinate dehydrogenase cytochrome b subunit: GCM10025877_26760; succinate dehydrogenase membrane anchor subunit: GCM10025877_26750.
9. Fumarate <=> (S)-Malate. (S)-Malate <=> Fumarate + H2O (R01082, EC 4.2.1.2). Catalysed by fumarate hydratase, class II: fumC (GCM10025877_04410).
10. (S)-Malate <=> Oxaloacetate. (S)-Malate + NAD+ <=> Oxaloacetate + NADH + H+ (R00342, EC 1.1.1.37). Catalysed by malate dehydrogenase: mdh (GCM10025877_09260). Alternatively: (S)-Malate + Quinone <=> Oxaloacetate + Hydroquinone (R00361, EC 1.1.5.4). Catalysed by malate dehydrogenase (quinone): mqo (GCM10025877_26110).

## Pentose phosphate pathway (Pentose phosphate cycle) (module M00004, complete in this genome)
1. beta-D-Glucose 6-phosphate <=> D-Glucono-1,5-lactone 6-phosphate. beta-D-Glucose 6-phosphate + NADP+ <=> D-Glucono-1,5-lactone 6-phosphate + NADPH + H+ (R02736, EC 1.1.1.363, 1.1.1.49). Catalysed by glucose-6-phosphate 1-dehydrogenase: zwf_1 (GCM10025877_05340), zwf_2 (GCM10025877_34040). Alternatively: beta-D-Glucose 6-phosphate + NAD+ <=> D-Glucono-1,5-lactone 6-phosphate + NADH + H+ (R10907, EC 1.1.1.363). Catalysed by glucose-6-phosphate 1-dehydrogenase: zwf_1, zwf_2.
2. D-Glucono-1,5-lactone 6-phosphate <=> 6-Phospho-D-gluconate. D-Glucono-1,5-lactone 6-phosphate + H2O <=> 6-Phospho-D-gluconate (R02035, EC 3.1.1.31). Catalysed by 6-phosphogluconolactonase: pgl (GCM10025877_34060); 6-phosphogluconolactonase: GCM10025877_05940.
3. 6-Phospho-D-gluconate <=> D-Ribulose 5-phosphate. 6-Phospho-D-gluconate + NADP+ <=> D-Ribulose 5-phosphate + CO2 + NADPH + H+ (R01528, EC 1.1.1.44). Catalysed by 6-phosphogluconate dehydrogenase: gnd_1 (GCM10025877_04840), gnd_2 (GCM10025877_15840). Alternatively: 6-Phospho-D-gluconate + NAD+ <=> D-Ribulose 5-phosphate + CO2 + NADH + H+ (R10221, EC 1.1.1.343). Catalysed by 6-phosphogluconate dehydrogenase: gnd_1, gnd_2.
4. D-Ribulose 5-phosphate <=> D-Xylulose 5-phosphate (R01529, EC 5.1.3.1). Catalysed by ribulose-phosphate 3-epimerase: GCM10025877_34410.
5. From the product of step 3: D-Ribulose 5-phosphate <=> D-Ribose 5-phosphate. D-Ribose 5-phosphate <=> D-Ribulose 5-phosphate (R01056, EC 5.3.1.6). Catalysed by ribose 5-phosphate isomerase B: GCM10025877_00880, GCM10025877_18520.
6. D-Ribose 5-phosphate + D-Xylulose 5-phosphate <=> Sedoheptulose 7-phosphate + D-Glyceraldehyde 3-phosphate. Sedoheptulose 7-phosphate + D-Glyceraldehyde 3-phosphate <=> D-Ribose 5-phosphate + D-Xylulose 5-phosphate (R01641, EC 2.2.1.1). Catalysed by transketolase: tktA (GCM10025877_34010).
7. Sedoheptulose 7-phosphate + D-Glyceraldehyde 3-phosphate <=> D-Erythrose 4-phosphate + D-Fructose 6-phosphate (R08575, EC 2.2.1.2). Catalysed by transaldolase: talA (GCM10025877_34020).
8. D-Erythrose 4-phosphate + D-Xylulose 5-phosphate <=> D-Fructose 6-phosphate + D-Glyceraldehyde 3-phosphate. D-Fructose 6-phosphate + D-Glyceraldehyde 3-phosphate <=> D-Erythrose 4-phosphate + D-Xylulose 5-phosphate (R01067, EC 2.2.1.1). Catalysed by transketolase: tktA.
9. D-Fructose 6-phosphate <=> alpha-D-Glucose 6-phosphate. alpha-D-Glucose 6-phosphate <=> D-Fructose 6-phosphate (R13199, EC 5.3.1.9). Catalysed by glucose-6-phosphate isomerase: pgi (GCM10025877_34030).
10. alpha-D-Glucose 6-phosphate <=> beta-D-Glucose 6-phosphate (R02739, EC 5.3.1.9). Catalysed by glucose-6-phosphate isomerase: pgi.

## Valine/isoleucine biosynthesis, pyruvate => valine / 2-oxobutanoate => isoleucine (module M00019, complete in this genome)
1. Pyruvate <=> (S)-2-Acetolactate. (S)-2-Acetolactate + CO2 <=> 2 Pyruvate (R00226, EC 2.2.1.6). Catalysed by acetolactate synthase I/II/III large subunit: GCM10025877_02410, ilvI (GCM10025877_17590); acetolactate synthase I/III small subunit: GCM10025877_02390.
2. (S)-2-Acetolactate <=> 3-Hydroxy-3-methyl-2-oxobutanoic acid (R05071, EC 1.1.1.86). Catalysed by ketol-acid reductoisomerase: ilvC (GCM10025877_02380).
3. 3-Hydroxy-3-methyl-2-oxobutanoic acid => (R)-2,3-Dihydroxy-3-methylbutanoate. (R)-2,3-Dihydroxy-3-methylbutanoate + NADP+ <=> 3-Hydroxy-3-methyl-2-oxobutanoic acid + NADPH + H+ (R04440, EC 1.1.1.86). Catalysed by ketol-acid reductoisomerase: ilvC.
  Alternative to steps 2-3: (S)-2-Acetolactate => (R)-2,3-Dihydroxy-3-methylbutanoate. (R)-2,3-Dihydroxy-3-methylbutanoate + NADP+ <=> (S)-2-Acetolactate + NADPH + H+ (R04439, EC 1.1.1.86). Catalysed by ketol-acid reductoisomerase: ilvC.
4. (R)-2,3-Dihydroxy-3-methylbutanoate <=> 3-Methyl-2-oxobutanoic acid. (R)-2,3-Dihydroxy-3-methylbutanoate <=> 3-Methyl-2-oxobutanoic acid + H2O (R04441, EC 4.2.1.9). Catalysed by dihydroxy-acid dehydratase: ilvD (GCM10025877_02430).
5. 3-Methyl-2-oxobutanoic acid <=> L-Valine. L-Valine + 2-Oxoglutarate <=> 3-Methyl-2-oxobutanoic acid + L-Glutamate (R01214, EC 2.6.1.42). Catalysed by branched-chain amino acid aminotransferase: ilvE (GCM10025877_02240).
6. New starting compound: 2-Oxobutanoate <=> (S)-2-Aceto-2-hydroxybutanoate. Pyruvate + 2-Oxobutanoate <=> (S)-2-Aceto-2-hydroxybutanoate + CO2 (R08648, EC 2.2.1.6). Catalysed by acetolactate synthase I/II/III large subunit: GCM10025877_02410, ilvI; acetolactate synthase I/III small subunit: GCM10025877_02390.
7. (S)-2-Aceto-2-hydroxybutanoate <=> (R)-3-Hydroxy-3-methyl-2-oxopentanoate (R05069, EC 1.1.1.86). Catalysed by ketol-acid reductoisomerase: ilvC.
8. (R)-3-Hydroxy-3-methyl-2-oxopentanoate => (R)-2,3-Dihydroxy-3-methylpentanoate. (R)-2,3-Dihydroxy-3-methylpentanoate + NADP+ <=> (R)-3-Hydroxy-3-methyl-2-oxopentanoate + NADPH + H+ (R05068, EC 1.1.1.86). Catalysed by ketol-acid reductoisomerase: ilvC.
9. (R)-2,3-Dihydroxy-3-methylpentanoate <=> (S)-3-Methyl-2-oxopentanoic acid. (R)-2,3-Dihydroxy-3-methylpentanoate <=> (S)-3-Methyl-2-oxopentanoic acid + H2O (R05070, EC 4.2.1.9). Catalysed by dihydroxy-acid dehydratase: ilvD.
10. (S)-3-Methyl-2-oxopentanoic acid <=> L-Isoleucine. L-Isoleucine + 2-Oxoglutarate <=> (S)-3-Methyl-2-oxopentanoic acid + L-Glutamate (R02199, EC 2.6.1.42). Catalysed by branched-chain amino acid aminotransferase: ilvE.

## Glycolysis (Embden-Meyerhof pathway), glucose => pyruvate (module M00001, complete in this genome)
1. alpha-D-Glucose <=> alpha-D-Glucose 6-phosphate. ATP + alpha-D-Glucose <=> ADP + alpha-D-Glucose 6-phosphate (R01786, EC 2.7.1.2). Catalysed by glucokinase: GCM10025877_07030, glk (GCM10025877_21350), GCM10025877_21400, GCM10025877_29290, GCM10025877_31350. Alternatively: Polyphosphate + alpha-D-Glucose <=> Polyphosphate + alpha-D-Glucose 6-phosphate (R02189, EC 2.7.1.63). Catalysed by polyphosphate glucokinase: GCM10025877_32420.
2. alpha-D-Glucose 6-phosphate <=> D-Fructose 6-phosphate. Reaction R13199 (pgi), as in step 9 of module M00004.
3. D-Fructose 6-phosphate <=> D-Fructose 1,6-bisphosphate. ATP + D-Fructose 6-phosphate <=> ADP + D-Fructose 1,6-bisphosphate (R00756, EC 2.7.1.11). Catalysed by ATP-dependent phosphofructokinase / diphosphate-dependent phosphofructokinase: pfkA (GCM10025877_29380).
4. D-Fructose 1,6-bisphosphate <=> Glycerone phosphate + D-Glyceraldehyde 3-phosphate (R01068, EC 4.1.2.13). Catalysed by fructose-bisphosphate aldolase, class II: fba (GCM10025877_04310), GCM10025877_21380.
5. Glycerone phosphate <=> D-Glyceraldehyde 3-phosphate. D-Glyceraldehyde 3-phosphate <=> Glycerone phosphate (R01015, EC 5.3.1.1). Catalysed by triosephosphate isomerase (TIM): GCM10025877_18530, tpiA (GCM10025877_34090).
6. D-Glyceraldehyde 3-phosphate <=> 3-Phospho-D-glyceroyl phosphate. D-Glyceraldehyde 3-phosphate + Orthophosphate + NAD+ <=> 3-Phospho-D-glyceroyl phosphate + NADH + H+ (R01061, EC 1.2.1.12). Catalysed by glyceraldehyde 3-phosphate dehydrogenase (phosphorylating): gapA (GCM10025877_34110).
7. 3-Phospho-D-glyceroyl phosphate <=> 3-Phospho-D-glycerate. ATP + 3-Phospho-D-glycerate <=> ADP + 3-Phospho-D-glyceroyl phosphate (R01512, EC 2.7.2.3). Catalysed by phosphoglycerate kinase: pgk (GCM10025877_34100).
8. 3-Phospho-D-glycerate <=> 2-Phospho-D-glycerate. 2-Phospho-D-glycerate <=> 3-Phospho-D-glycerate (R01518, EC 5.4.2.11). Catalysed by 2,3-bisphosphoglycerate-dependent phosphoglycerate mutase: gpm (GCM10025877_06490).
9. 2-Phospho-D-glycerate <=> Phosphoenolpyruvate. 2-Phospho-D-glycerate <=> Phosphoenolpyruvate + H2O (R00658, EC 4.2.1.11). Catalysed by enolase 1/2/3: eno (GCM10025877_04740).
10. Phosphoenolpyruvate <=> Pyruvate. ATP + Pyruvate <=> ADP + Phosphoenolpyruvate (R00200, EC 2.7.1.40). Catalysed by pyruvate kinase: GCM10025877_34260.

## Histidine biosynthesis, PRPP => histidine (module M00026, complete in this genome)
1. 5-Phospho-alpha-D-ribose 1-diphosphate <=> 1-(5-Phospho-D-ribosyl)-ATP. 1-(5-Phospho-D-ribosyl)-ATP + Diphosphate <=> ATP + 5-Phospho-alpha-D-ribose 1-diphosphate (R01071, EC 2.4.2.17). Catalysed by ATP phosphoribosyltransferase: hisG (GCM10025877_34390).
2. 1-(5-Phospho-D-ribosyl)-ATP <=> Phosphoribosyl-AMP. 1-(5-Phospho-D-ribosyl)-ATP + H2O <=> Phosphoribosyl-AMP + Diphosphate (R04035, EC 3.6.1.31). Catalysed by phosphoribosyl-ATP pyrophosphohydrolase: hisE (GCM10025877_34400).
3. Phosphoribosyl-AMP <=> 5-(5-Phospho-D-ribosylaminoformimino)-1-(5-phosphoribosyl)-imidazole-4-carboxamide. Phosphoribosyl-AMP + H2O <=> 5-(5-Phospho-D-ribosylaminoformimino)-1-(5-phosphoribosyl)-imidazole-4-carboxamide (R04037, EC 3.5.4.19). Catalysed by phosphoribosyl-AMP cyclohydrolase: hisI (GCM10025877_34370).
4. 5-(5-Phospho-D-ribosylaminoformimino)-1-(5-phosphoribosyl)-imidazole-4-carboxamide <=> N-(5'-Phospho-D-1'-ribulosylformimino)-5-amino-1-(5''-phospho-D-ribosyl)-4-imidazolecarboxamide (R04640, EC 5.3.1.16). Catalysed by phosphoribosyl isomerase A: hisA (GCM10025877_30350).
5. N-(5'-Phospho-D-1'-ribulosylformimino)-5-amino-1-(5''-phospho-D-ribosyl)-4-imidazolecarboxamide <=> D-erythro-1-(Imidazol-4-yl)glycerol 3-phosphate. N-(5'-Phospho-D-1'-ribulosylformimino)-5-amino-1-(5''-phospho-D-ribosyl)-4-imidazolecarboxamide + L-Glutamine <=> D-erythro-1-(Imidazol-4-yl)glycerol 3-phosphate + 1-(5'-Phosphoribosyl)-5-amino-4-imidazolecarboxamide + L-Glutamate (R04558, EC 4.3.2.10). Catalysed by imidazole glycerol-phosphate synthase subunit HisF: hisF (GCM10025877_34380); imidazole glycerol-phosphate synthase subunit HisH: hisH (GCM10025877_30340).
6. D-erythro-1-(Imidazol-4-yl)glycerol 3-phosphate <=> 3-(Imidazol-4-yl)-2-oxopropyl phosphate. D-erythro-1-(Imidazol-4-yl)glycerol 3-phosphate <=> 3-(Imidazol-4-yl)-2-oxopropyl phosphate + H2O (R03457, EC 4.2.1.19). Catalysed by imidazoleglycerol-phosphate dehydratase: hisB (GCM10025877_30330).
7. 3-(Imidazol-4-yl)-2-oxopropyl phosphate <=> L-Histidinol phosphate. L-Histidinol phosphate + 2-Oxoglutarate <=> 3-(Imidazol-4-yl)-2-oxopropyl phosphate + L-Glutamate (R03243, EC 2.6.1.9). Catalysed by histidinol-phosphate aminotransferase: pat (GCM10025877_15100), hisC (GCM10025877_30320).
8. L-Histidinol phosphate <=> L-Histidinol. L-Histidinol phosphate + H2O <=> L-Histidinol + Orthophosphate (R03013, EC 3.1.3.15). Catalysed by histidinol-phosphatase: GCM10025877_02570.
9. L-Histidinol <=> L-Histidinal. L-Histidinol + NAD+ <=> L-Histidinal + NADH + H+ (R03012, EC 1.1.1.23). Catalysed by histidinol dehydrogenase: hisD (GCM10025877_31640).
10. L-Histidinal <=> L-Histidine. L-Histidinal + H2O + NAD+ <=> L-Histidine + NADH + H+ (R01163, EC 1.1.1.23). Catalysed by histidinol dehydrogenase: hisD.

## Riboflavin biosynthesis, plants and bacteria, GTP => riboflavin/FMN/FAD (module M00125, complete in this genome)
1. GTP <=> 2,5-Diamino-6-(5-phospho-D-ribosylamino)pyrimidin-4(3H)-one. GTP + 4 H2O <=> Formate + 2,5-Diamino-6-(5-phospho-D-ribosylamino)pyrimidin-4(3H)-one + 2 Orthophosphate (R00425, EC 3.5.4.25). Catalysed by 3,4-dihydroxy 2-butanone 4-phosphate synthase / GTP cyclohydrolase II: ribBA (GCM10025877_26650).
2. 2,5-Diamino-6-(5-phospho-D-ribosylamino)pyrimidin-4(3H)-one <=> 5-Amino-6-(5'-phosphoribosylamino)uracil. 2,5-Diamino-6-(5-phospho-D-ribosylamino)pyrimidin-4(3H)-one + H2O <=> 5-Amino-6-(5'-phosphoribosylamino)uracil + Ammonia (R03459, EC 3.5.4.26). Catalysed by diaminohydroxyphosphoribosylaminopyrimidine deaminase / 5-amino-6-(5-phosphoribosylamino)uracil reductase: GCM10025877_26670.
3. 5-Amino-6-(5'-phosphoribosylamino)uracil <=> 5-Amino-6-(5'-phospho-D-ribitylamino)uracil. 5-Amino-6-(5'-phospho-D-ribitylamino)uracil + NADP+ <=> 5-Amino-6-(5'-phosphoribosylamino)uracil + NADPH + H+ (R03458, EC 1.1.1.193). Catalysed by diaminohydroxyphosphoribosylaminopyrimidine deaminase / 5-amino-6-(5-phosphoribosylamino)uracil reductase: GCM10025877_26670.
4. 5-Amino-6-(5'-phospho-D-ribitylamino)uracil <=> 5-Amino-6-(1-D-ribitylamino)uracil. 5-Amino-6-(5'-phospho-D-ribitylamino)uracil + H2O <=> 5-Amino-6-(1-D-ribitylamino)uracil + Orthophosphate (R07280, EC 3.1.3.104). Catalysed by 5-amino-6-(5-phospho-D-ribitylamino)uracil phosphatase: GCM10025877_18910.
5. New starting compound: D-Ribulose 5-phosphate <=> L-3,4-Dihydroxybutan-2-one 4-phosphate. D-Ribulose 5-phosphate <=> L-3,4-Dihydroxybutan-2-one 4-phosphate + Formate (R07281, EC 4.1.99.12). Catalysed by 3,4-dihydroxy 2-butanone 4-phosphate synthase / GTP cyclohydrolase II: ribBA.
6. 5-Amino-6-(1-D-ribitylamino)uracil + L-3,4-Dihydroxybutan-2-one 4-phosphate <=> 6,7-Dimethyl-8-(D-ribityl)lumazine. 5-Amino-6-(1-D-ribitylamino)uracil + L-3,4-Dihydroxybutan-2-one 4-phosphate <=> 6,7-Dimethyl-8-(D-ribityl)lumazine + 2 H2O + Orthophosphate (R04457, EC 2.5.1.78). Catalysed by 6,7-dimethyl-8-ribityllumazine synthase: ribH (GCM10025877_26640).
7. 6,7-Dimethyl-8-(D-ribityl)lumazine <=> Riboflavin. 2 6,7-Dimethyl-8-(D-ribityl)lumazine <=> Riboflavin + 5-Amino-6-(1-D-ribitylamino)uracil (R00066, EC 2.5.1.9). Catalysed by riboflavin synthase: ribE (GCM10025877_26660).
8. Riboflavin <=> FMN. ATP + Riboflavin <=> ADP + FMN (R00549, EC 2.7.1.26). Catalysed by riboflavin kinase / FMN adenylyltransferase: GCM10025877_10890, GCM10025877_29280.
9. FMN <=> FAD. ATP + FMN <=> Diphosphate + FAD (R00161, EC 2.7.7.2). Catalysed by riboflavin kinase / FMN adenylyltransferase: GCM10025877_10890, GCM10025877_29280.

## Gluconeogenesis, oxaloacetate => fructose-6P (module M00003, complete in this genome)
1. Oxaloacetate <=> Phosphoenolpyruvate. GTP + Oxaloacetate <=> GDP + Phosphoenolpyruvate + CO2 (R00431, EC 4.1.1.32). Catalysed by phosphoenolpyruvate carboxykinase (GTP): pckG (GCM10025877_26560). Alternatively: ITP + Oxaloacetate <=> IDP + Phosphoenolpyruvate + CO2 (R00726, EC 4.1.1.32). Catalysed by phosphoenolpyruvate carboxykinase (GTP): pckG.
2. Phosphoenolpyruvate <=> 2-Phospho-D-glycerate. Reaction R00658 (eno), as in step 9 of module M00001.
3. 2-Phospho-D-glycerate <=> 3-Phospho-D-glycerate. Reaction R01518 (gpm), as in step 8 of module M00001.
4. 3-Phospho-D-glycerate <=> 3-Phospho-D-glyceroyl phosphate. Reaction R01512 (pgk), as in step 7 of module M00001.
5. 3-Phospho-D-glyceroyl phosphate <=> D-Glyceraldehyde 3-phosphate. Reaction R01061 (gapA), as in step 6 of module M00001.
6. D-Glyceraldehyde 3-phosphate <=> Glycerone phosphate. Reaction R01015 (GCM10025877_18530, tpiA), as in step 5 of module M00001.
7. Glycerone phosphate + D-Glyceraldehyde 3-phosphate <=> D-Fructose 1,6-bisphosphate. Reaction R01068 (fba, GCM10025877_21380), as in step 4 of module M00001.
8. D-Fructose 1,6-bisphosphate <=> D-Fructose 6-phosphate. D-Fructose 1,6-bisphosphate + H2O <=> D-Fructose 6-phosphate + Orthophosphate (R00762, EC 3.1.3.11). Catalysed by fructose-1,6-bisphosphatase II: GCM10025877_04290, GCM10025877_04300, GCM10025877_16980.

## C5 isoprenoid biosynthesis, non-mevalonate pathway (module M00096, complete in this genome)
1. D-Glyceraldehyde 3-phosphate + Pyruvate <=> 1-Deoxy-D-xylulose 5-phosphate. Pyruvate + D-Glyceraldehyde 3-phosphate <=> 1-Deoxy-D-xylulose 5-phosphate + CO2 (R05636, EC 2.2.1.7). Catalysed by 1-deoxy-D-xylulose-5-phosphate synthase: GCM10025877_00610.
2. 1-Deoxy-D-xylulose 5-phosphate <=> 2-C-Methyl-D-erythritol 4-phosphate. 2-C-Methyl-D-erythritol 4-phosphate + NADP+ <=> 1-Deoxy-D-xylulose 5-phosphate + NADPH + H+ (R05688, EC 1.1.1.267). Catalysed by 1-deoxy-D-xylulose-5-phosphate reductoisomerase: dxr (GCM10025877_28680).
3. 2-C-Methyl-D-erythritol 4-phosphate <=> 4-(Cytidine 5'-diphospho)-2-C-methyl-D-erythritol. 2-C-Methyl-D-erythritol 4-phosphate + CTP <=> 4-(Cytidine 5'-diphospho)-2-C-methyl-D-erythritol + Diphosphate (R05633, EC 2.7.7.60). Catalysed by 2-C-methyl-D-erythritol 4-phosphate cytidylyltransferase / 2-C-methyl-D-erythritol 2,4-cyclodiphosphate synthase: ispDF (GCM10025877_06400).
4. 4-(Cytidine 5'-diphospho)-2-C-methyl-D-erythritol <=> 2-Phospho-4-(cytidine 5'-diphospho)-2-C-methyl-D-erythritol. 4-(Cytidine 5'-diphospho)-2-C-methyl-D-erythritol + ATP <=> 2-Phospho-4-(cytidine 5'-diphospho)-2-C-methyl-D-erythritol + ADP (R05634, EC 2.7.1.148). Catalysed by 4-diphosphocytidyl-2-C-methyl-D-erythritol kinase: ispE (GCM10025877_05050).
5. 2-Phospho-4-(cytidine 5'-diphospho)-2-C-methyl-D-erythritol <=> 2-C-Methyl-D-erythritol 2,4-cyclodiphosphate. 2-Phospho-4-(cytidine 5'-diphospho)-2-C-methyl-D-erythritol <=> 2-C-Methyl-D-erythritol 2,4-cyclodiphosphate + CMP (R05637, EC 4.6.1.12). Catalysed by 2-C-methyl-D-erythritol 4-phosphate cytidylyltransferase / 2-C-methyl-D-erythritol 2,4-cyclodiphosphate synthase: ispDF.
6. 2-C-Methyl-D-erythritol 2,4-cyclodiphosphate <=> 1-Hydroxy-2-methyl-2-butenyl 4-diphosphate. 2-C-Methyl-D-erythritol 2,4-cyclodiphosphate + 2 Reduced ferredoxin <=> 1-Hydroxy-2-methyl-2-butenyl 4-diphosphate + H2O + 2 Oxidized ferredoxin (R08689, EC 1.17.7.1). Catalysed by (E)-4-hydroxy-3-methylbut-2-enyl-diphosphate synthase: ispG2 (GCM10025877_28870). Alternatively: 1-Hydroxy-2-methyl-2-butenyl 4-diphosphate + H2O + Oxidized flavodoxin <=> 2-C-Methyl-D-erythritol 2,4-cyclodiphosphate + Reduced flavodoxin (R10859, EC 1.17.7.3). Catalysed by (E)-4-hydroxy-3-methylbut-2-enyl-diphosphate synthase: ispG2.
7. 1-Hydroxy-2-methyl-2-butenyl 4-diphosphate <=> Isopentenyl diphosphate. 1-Hydroxy-2-methyl-2-butenyl 4-diphosphate + 2 Reduced ferredoxin + 2 H+ <=> Isopentenyl diphosphate + 2 Oxidized ferredoxin + H2O (R05884, EC 1.17.7.4). Catalysed by 4-hydroxy-3-methylbut-2-en-1-yl diphosphate reductase: ispH (GCM10025877_04360).
8. Isopentenyl diphosphate <=> Dimethylallyl diphosphate (R01123, EC 5.3.3.2). Catalysed by isopentenyl-diphosphate Delta-isomerase: idi (GCM10025877_31210).

## Deoxyribonucleotide biosynthesis, ADP/GDP/CDP/UDP => dATP/dGTP/dCTP/dUTP (module M00053, complete in this genome)
1. ADP <=> dADP. dADP + Thioredoxin disulfide + H2O <=> Thioredoxin + ADP (R02017, EC 1.17.4.1). Catalysed by ribonucleoside-diphosphate reductase alpha chain: nrdE2 (GCM10025877_22120); ribonucleoside-diphosphate reductase beta chain: GCM10025877_22130.
2. dADP <=> dATP. ATP + dADP <=> ADP + dATP (R01137, EC 2.7.4.6). Catalysed by nucleoside-diphosphate kinase: ndk (GCM10025877_33820).
3. New starting compound: GDP <=> dGDP. dGDP + Thioredoxin disulfide + H2O <=> GDP + Thioredoxin (R02019, EC 1.17.4.1). Catalysed by ribonucleoside-diphosphate reductase alpha chain: nrdE2; ribonucleoside-diphosphate reductase beta chain: GCM10025877_22130.
4. dGDP <=> dGTP. ATP + dGDP <=> ADP + dGTP (R01857, EC 2.7.4.6). Catalysed by nucleoside-diphosphate kinase: ndk.
5. New starting compound: CDP <=> dCDP. dCDP + Thioredoxin disulfide + H2O <=> Thioredoxin + CDP (R02024, EC 1.17.4.1). Catalysed by ribonucleoside-diphosphate reductase alpha chain: nrdE2; ribonucleoside-diphosphate reductase beta chain: GCM10025877_22130.
6. dCDP <=> dCTP. ATP + dCDP <=> ADP + dCTP (R02326, EC 2.7.4.6). Catalysed by nucleoside-diphosphate kinase: ndk.
7. New starting compound: UDP <=> dUDP. dUDP + Thioredoxin disulfide + H2O <=> Thioredoxin + UDP (R02018, EC 1.17.4.1). Catalysed by ribonucleoside-diphosphate reductase alpha chain: nrdE2; ribonucleoside-diphosphate reductase beta chain: GCM10025877_22130.
8. dUDP <=> dUTP. ATP + dUDP <=> ADP + dUTP (R02331, EC 2.7.4.6). Catalysed by nucleoside-diphosphate kinase: ndk.

## Siroheme biosynthesis, glutamyl-tRNA => siroheme (module M00846, complete in this genome)
1. L-Glutamyl-tRNA(Glu) <=> (S)-4-Amino-5-oxopentanoate. L-Glutamyl-tRNA(Glu) + NADPH + H+ <=> (S)-4-Amino-5-oxopentanoate + tRNA(Glu) + NADP+ (R04109, EC 1.2.1.70). Catalysed by glutamyl-tRNA reductase: GCM10025877_17170.
